2-Oxocarboxylic acid metabolism - Legionella jordanis
KEGG pathway ljr01210
Organism: Legionella jordanis (Prokaryotes > Bacteria > other Gammaproteobacteria > Legionella)
Genes are placed on KEGG's reference pathway by orthology. The organism may not use every step.
Class: Pathway map

Citrate cycle, first carbon oxidation, oxaloacetate => 2-oxoglutarate (module M00010, complete in this genome)
1) Oxaloacetate + Acetyl-CoA => Citrate. Citrate + CoA <=> Acetyl-CoA + H2O + Oxaloacetate (R00351, EC 2.3.3.1, 2.3.3.5). Catalysed by citrate synthase: gltA (NCTC11533_01244); 2-methylcitrate synthase: prpC (NCTC11533_01460).
2) Citrate => Isocitrate. Citrate <=> cis-Aconitate + H2O (R01325, EC 4.2.1.3). Catalysed by aconitate hydratase A / 2-methylisocitrate dehydratase: acnA (NCTC11533_01636). Then: Isocitrate <=> cis-Aconitate + H2O (R01900, EC 4.2.1.3). Catalysed by aconitate hydratase A / 2-methylisocitrate dehydratase: acnA. Alternatively: Citrate <=> Isocitrate (R01324, EC 4.2.1.3). Catalysed by aconitate hydratase A / 2-methylisocitrate dehydratase: acnA.
3) Isocitrate => 2-Oxoglutarate. Isocitrate + NADP+ <=> Oxalosuccinate + NADPH + H+ (R01899, EC 1.1.1.42). Catalysed by isocitrate dehydrogenase: icd (NCTC11533_01878). Then: Oxalosuccinate <=> 2-Oxoglutarate + CO2 (R00268, EC 1.1.1.42). Catalysed by isocitrate dehydrogenase: icd. Alternatively: Isocitrate + NADP+ <=> 2-Oxoglutarate + CO2 + NADPH + H+ (R00267, EC 1.1.1.42). Catalysed by isocitrate dehydrogenase: icd.

Further reactions
* Pyruvate => (S)-2-Acetolactate. (S)-2-Acetolactate + CO2 <=> 2 Pyruvate (R00226, EC 2.2.1.6). Catalysed by acetolactate synthase I/II/III large subunit: budB_1 (NCTC11533_00325), budB_2 (NCTC11533_00348).
* 3-Methyl-2-oxobutanoic acid <=> L-Valine. L-Valine + 2-Oxoglutarate <=> 3-Methyl-2-oxobutanoic acid + L-Glutamate (R01214, EC 2.6.1.42). Catalysed by branched-chain amino acid aminotransferase: ilvE (NCTC11533_01548).
* 2-Oxobutanoate => (S)-2-Aceto-2-hydroxybutanoate. Pyruvate + 2-Oxobutanoate <=> (S)-2-Aceto-2-hydroxybutanoate + CO2 (R08648, EC 2.2.1.6). Catalysed by acetolactate synthase I/II/III large subunit: budB_1, budB_2.
* (S)-3-Methyl-2-oxopentanoic acid <=> L-Isoleucine. L-Isoleucine + 2-Oxoglutarate <=> (S)-3-Methyl-2-oxopentanoic acid + L-Glutamate (R02199, EC 2.6.1.42). Catalysed by branched-chain amino acid aminotransferase: ilvE.
* N-Acetyl-L-glutamate 5-semialdehyde => N-Acetylornithine. N-Acetylornithine + 2-Oxoglutarate <=> N-Acetyl-L-glutamate 5-semialdehyde + L-Glutamate (R02283, EC 2.6.1.11). Catalysed by acetylornithine/N-succinyldiaminopimelate aminotransferase: argD (NCTC11533_02783).
* L-Aspartate => 4-Phospho-L-aspartate. ATP + L-Aspartate <=> ADP + 4-Phospho-L-aspartate (R00480, EC 2.7.2.4). Catalysed by aspartate kinase: lysC (NCTC11533_00870).
* 4-Phospho-L-aspartate => L-Aspartate 4-semialdehyde. L-Aspartate 4-semialdehyde + Orthophosphate + NADP+ <=> 4-Phospho-L-aspartate + NADPH + H+ (R02291, EC 1.2.1.11). Catalysed by aspartate-semialdehyde dehydrogenase: asd (NCTC11533_00653).
* Links 2-Oxoglutarate + L-Phenylalanine and L-Glutamate + Phenylpyruvate. L-Phenylalanine + 2-Oxoglutarate <=> Phenylpyruvate + L-Glutamate (R00694, EC 2.6.1.1). Catalysed by aspartate aminotransferase: NCTC11533_02850.
* Links 2-Oxoglutarate + L-Tyrosine and L-Glutamate + 3-(4-Hydroxyphenyl)pyruvate. L-Tyrosine + 2-Oxoglutarate <=> 3-(4-Hydroxyphenyl)pyruvate + L-Glutamate (R00734, EC 2.6.1.1). Catalysed by aspartate aminotransferase: NCTC11533_02850.
* 2-Oxoglutarate => Succinyl-CoA. 2 Reduced ferredoxin + Succinyl-CoA + CO2 + 2 H+ <=> 2 Oxidized ferredoxin + 2-Oxoglutarate + CoA (R01197, EC 1.2.7.11, 1.2.7.3). Catalysed by 2-oxoglutarate/2-oxoacid ferredoxin oxidoreductase subunit alpha: porA (NCTC11533_00991); 2-oxoglutarate/2-oxoacid ferredoxin oxidoreductase subunit beta: NCTC11533_00992.
* 2-Oxoglutarate => Succinyl-CoA. 2-Oxoglutarate + CoA + NAD+ <=> Succinyl-CoA + CO2 + NADH + H+ (R08549, EC 1.2.1.105). Catalysed by 2-oxoglutarate dehydrogenase E1 component: sucA (NCTC11533_02611); dihydrolipoyl dehydrogenase: lpdA (NCTC11533_01231); 2-oxoglutarate dehydrogenase E2 component (dihydrolipoamide succinyltransferase): sucB (NCTC11533_02610).
* 2-Oxoadipate => Glutaryl-CoA. 2-Oxoadipate + CoA + NAD+ <=> Glutaryl-CoA + CO2 + NADH + H+ (R01933, EC 1.2.1.-). Catalysed by dihydrolipoyl dehydrogenase: lpdA; 2-oxoglutarate dehydrogenase E2 component (dihydrolipoamide succinyltransferase): sucB.
* Pyruvate => Acetyl-CoA. Pyruvate + CoA + NAD+ <=> Acetyl-CoA + CO2 + NADH + H+ (R00209, EC 1.2.1.104). Catalysed by pyruvate dehydrogenase E1 component: aceE (NCTC11533_01229); dihydrolipoyl dehydrogenase: lpdA; pyruvate dehydrogenase E2 component (dihydrolipoyllysine-residue acetyltransferase): aceF (NCTC11533_01230).
* Pyruvate => Acetyl-CoA. 2 Reduced ferredoxin + Acetyl-CoA + CO2 + 2 H+ <=> 2 Oxidized ferredoxin + Pyruvate + CoA (R01196, EC 1.2.7.11). Catalysed by 2-oxoglutarate/2-oxoacid ferredoxin oxidoreductase subunit alpha: porA; 2-oxoglutarate/2-oxoacid ferredoxin oxidoreductase subunit beta: NCTC11533_00992.
* (S)-2-Acetolactate => (R)-Acetoin. (S)-2-Acetolactate <=> (R)-Acetoin + CO2 (R02948, EC 4.1.1.5). Catalysed by acetolactate decarboxylase: aldB (NCTC11533_02249).
* 3-Methyl-2-oxobutanoic acid => 2-Methylpropanoyl-CoA. 3-Methyl-2-oxobutanoic acid + CoA + NAD+ <=> 2-Methylpropanoyl-CoA + CO2 + NADH + H+ (R01210, EC 1.2.1.25). Catalysed by 2-oxoisovalerate dehydrogenase E1 component subunit alpha: pdhA (NCTC11533_01495); 2-oxoisovalerate dehydrogenase E1 component subunit beta: pdhB_1 (NCTC11533_01496); dihydrolipoyl dehydrogenase: lpdA; 2-oxoisovalerate dehydrogenase E2 component (dihydrolipoyl transacylase): odp2 (NCTC11533_01497); 2-oxoisovalerate dehydrogenase E1 component: pdhB_2 (NCTC11533_02551).
* 2-Oxobutanoate <=> (S)-2-Aminobutanoate. (S)-2-Aminobutanoate + 2-Oxoglutarate <=> 2-Oxobutanoate + L-Glutamate (R10991, EC 2.6.1.42). Catalysed by branched-chain amino acid aminotransferase: ilvE.
* (S)-3-Methyl-2-oxopentanoic acid => (S)-2-Methylbutanoyl-CoA. (S)-3-Methyl-2-oxopentanoic acid + CoA + NAD+ <=> (S)-2-Methylbutanoyl-CoA + CO2 + NADH + H+ (R03171, EC 1.2.1.25). Catalysed by 2-oxoisovalerate dehydrogenase E1 component subunit alpha: pdhA; 2-oxoisovalerate dehydrogenase E1 component subunit beta: pdhB_1; dihydrolipoyl dehydrogenase: lpdA; 2-oxoisovalerate dehydrogenase E2 component (dihydrolipoyl transacylase): odp2; 2-oxoisovalerate dehydrogenase E1 component: pdhB_2.
* Oxaloacetate <=> L-Aspartate. L-Aspartate + 2-Oxoglutarate <=> Oxaloacetate + L-Glutamate (R00355, EC 2.6.1.1). Catalysed by aspartate aminotransferase: NCTC11533_02850.
* 4-Methyl-2-oxopentanoate <=> L-Leucine. L-Leucine + 2-Oxoglutarate <=> 4-Methyl-2-oxopentanoate + L-Glutamate (R01090, EC 2.6.1.42). Catalysed by branched-chain amino acid aminotransferase: ilvE.
* 4-Methyl-2-oxopentanoate => 3-Methylbutanoyl-CoA. 4-Methyl-2-oxopentanoate + CoA + NAD+ <=> 3-Methylbutanoyl-CoA + CO2 + NADH + H+ (R01651, EC 1.2.1.25). Catalysed by 2-oxoisovalerate dehydrogenase E1 component subunit alpha: pdhA; 2-oxoisovalerate dehydrogenase E1 component subunit beta: pdhB_1; dihydrolipoyl dehydrogenase: lpdA; 2-oxoisovalerate dehydrogenase E2 component (dihydrolipoyl transacylase): odp2; 2-oxoisovalerate dehydrogenase E1 component: pdhB_2.
* Links 2-Oxo-5-methylthiopentanoic acid and Homomethionine. 2-Oxo-5-methylthiopentanoic acid + L-Amino acid <=> Homomethionine + 2-Oxo acid (R08622, EC 2.6.1.-). Catalysed by branched-chain amino acid aminotransferase: ilvE.
* Links 2-Oxo-6-methylthiohexanoic acid and Dihomomethionine. 2-Oxo-6-methylthiohexanoic acid + L-Amino acid <=> Dihomomethionine + 2-Oxo acid (R08626, EC 2.6.1.-). Catalysed by branched-chain amino acid aminotransferase: ilvE.

Modules complete in this genome
* Citrate cycle, first carbon oxidation, oxaloacetate => 2-oxoglutarate (M00010)
* Citrate cycle, second carbon oxidation, 2-oxoglutarate => oxaloacetate (M00011)
* Pyruvate oxidation, pyruvate => acetyl-CoA (M00307)
